output (mishakula-group/BioEMMA_article): dTDP-L-rhamnose biosynthesis
Organism: an organism or community that the file does not name
10 reactions and 8 genes.

- Glucose-1-phosphate <=> D-glucose-6-phosphate in the cytosol. alpha-D-Glucose 1-phosphate 1,6-phosphomutase (EC 5.4.2.2, 2.7.5.1), encoded by GJPNBCKF_03306. KEGG R08639; MetaNetX MNXR102548.
- Ribose 1-phosphate <=> ribose-5-phosphate in the cytosol. D-Ribose 1,5-phosphomutase (EC 5.4.2.7, 2.7.5.6), encoded by GJPNBCKF_02295 or GJPNBCKF_03306. MetaNetX MNXR106810.
- Glucose-1-phosphate + TTP <=> PPi + dTDPglucose in the cytosol. dTTP:alpha-D-glucose-1-phosphate thymidylyltransferase (EC 2.7.7.24), encoded by GJPNBCKF_03069 or GJPNBCKF_03315. KEGG R02328; MetaNetX MNXR99846.
- dTDPglucose => H2O + dTDP-4-oxo-6-deoxy-D-glucose in the cytosol. dTDPglucose 4,6-hydro-lyase (EC 4.2.1.46), encoded by GJPNBCKF_03068 or GJPNBCKF_03313. KEGG R06513; MetaNetX MNXR104761.
- dTDP-4-oxo-6-deoxy-D-glucose <=> dTDP-4-oxo-L-rhamnose in the cytosol. dTDP-4-dehydro-6-deoxy-D-glucose 3,5-epimerase (EC 5.1.3.13), encoded by GJPNBCKF_03316. KEGG R06514; MetaNetX MNXR104759.
- NADP + dTDP-rhamnose <=> H+ + NADPH + dTDP-4-oxo-L-rhamnose in the cytosol. dTDP-6-deoxy-L-mannose:NADP+ 4-oxidoreductase (EC 1.1.1.133), encoded by GJPNBCKF_03314. KEGG R02777; MetaNetX MNXR104760.
- alpha-D-Hexose 1-phosphate <=> alpha-D-Hexose 6-phosphate in the cytosol. alpha-D-Hexose 1-phosphate 1,6-phosphomutase (EC 5.4.2.2, 2.7.5.1), encoded by GJPNBCKF_03306. KEGG R03319; MetaNetX MNXR108091.
- NADP + GDP-L-rhamnose <=> H+ + NADPH + GDP-4-oxo-L-rhamnose in the cytosol. dTDP-6-deoxy-L-mannose:NADP+ 4-oxidoreductase (EC 1.1.1.133), encoded by GJPNBCKF_03314.
- Glucose-1-phosphate <=> beta-D-Glucose 6-phosphate in the cytosol. alpha-D-glucose 1,6-phosphomutase (EC 5.4.2.2, 2.7.5.1), encoded by GJPNBCKF_03306.
- Ribose 1-phosphate <=> alpha-D-Ribose 5-phosphate in the cytosol. D-Ribose 1,5-phosphomutase (EC 5.4.2.7, 2.7.5.6), encoded by GJPNBCKF_02295 or GJPNBCKF_03306.

Genes: GJPNBCKF_03306, GJPNBCKF_02295, GJPNBCKF_03069, GJPNBCKF_03315, GJPNBCKF_03068, GJPNBCKF_03313, GJPNBCKF_03316, GJPNBCKF_03314